Streptomycin biosynthesis in Fusarium graminearum
Subsystem of Fusarium_graminearum_carvefungi_52biomass_shared_interface (JorgeAEP/JorgeEspejel_MasterThesis), a genome-scale metabolic model of Fusarium graminearum. It holds 3 reactions and 3 genes.
The model file names no subsystems; reactions are grouped by the subsystem or pathway that their identifiers have in BiGG, VMH, KEGG or MetaCyc, so a group may be only a fragment of its pathway.

- alpha-D-glucose 6-phosphate(2-) => 1D-myo-inositol 1-phosphate in the cytosol. 1D-myo-inositol-3-phosphate lyase (isomerizing) (5.5.1.4), encoded by XP_011318847.1.
- alpha-D-glucose 6-phosphate(2-) => 1D-myo-inositol 3-phosphate in the cytosol. 1D-myo-inositol-3-phosphate lyase (isomerizing) (5.5.1.4), encoded by XP_011318847.1.
- H2O + 1D-myo-inositol 3-phosphate => myo-Inositol + phosphate in the cytosol. 1D-myo-inositol 3-phosphate phosphohydrolase (3.1.3.25), encoded by XP_011324277.1 or XP_011317827.1.

Genes: XP_011324277.1, XP_011317827.1, XP_011318847.1